One subsystem of Gut microbiome atlas model msp_0610, a genome-scale metabolic model of Fusobacterium nucleatum subsp. animalis (metagenomic species pangenome msp_0610): 4 reactions.
The model file names no subsystems; reactions are grouped by the subsystem or pathway that their identifiers have in BiGG, VMH, KEGG or MetaCyc, so a group may be only a fragment of its pathway.

reaction | equation | compartment | EC | gene rule | PMID
UDPglucose:N-acylsphingosine D-glucosyltransferase | UDP-glucose + Ceramide <=> UDP + Glucocerebroside | cytosol | 2.4.1.80 | - | -
beta-D-Galactosyl-1,4-beta-D-glucosylceramide galactohydrolase | H2O + LacCer => beta D-Galactose + Glucocerebroside | cytosol | 3.2.1.23 | - | -
beta-D-Galactosyl-1,4-beta-D-glucosylceramide galactohydrolase | H2O + LacCer => Galactose + Glucocerebroside | cytosol | 3.2.1.23 | - | -
Digalactosylceramide galactohydrolase | H2O + Digalactosylceramide => Galactose + Cerebroside | cytosol | 3.2.1.22 | - | -

Subsystem: Sphingolipid metabolism